Pathway: Phenylalanine, tyrosine and tryptophan biosynthesis - Rhodococcus sp. D-6
KEGG pathway rhox00400
Organism: Rhodococcus sp. D-6 (Prokaryotes > Bacteria > Actinomycetota > Rhodococcus)
The steps and any description are KEGG's general ones. This genome's genes are matched to them by orthology.
Class: Metabolism > Amino acid metabolism

[Shikimate pathway, phosphoenolpyruvate + erythrose-4P => chorismate (module M00022, complete in this genome)]
1) Phosphoenolpyruvate + D-Erythrose 4-phosphate => 2-Dehydro-3-deoxy-D-arabino-heptonate 7-phosphate. Phosphoenolpyruvate + D-Erythrose 4-phosphate + H2O <=> 2-Dehydro-3-deoxy-D-arabino-heptonate 7-phosphate + Orthophosphate (R01826, EC 2.5.1.54). Catalysed by 3-deoxy-7-phosphoheptulonate synthase: RBB84_09780, RBB84_24940.
2) 2-Dehydro-3-deoxy-D-arabino-heptonate 7-phosphate => 3-Dehydroquinate. 2-Dehydro-3-deoxy-D-arabino-heptonate 7-phosphate <=> 3-Dehydroquinate + Orthophosphate (R03083, EC 4.2.3.4). Catalysed by 3-dehydroquinate synthase: aroB (RBB84_06470).
3) 3-Dehydroquinate <=> 3-Dehydroshikimate. 3-Dehydroquinate <=> 3-Dehydroshikimate + H2O (R03084, EC 4.2.1.10). Catalysed by 3-dehydroquinate dehydratase I: aroD (RBB84_16210); 3-dehydroquinate dehydratase II: aroQ (RBB84_14650).
4) 3-Dehydroshikimate <=> Shikimate. Shikimate + NADP+ <=> 3-Dehydroshikimate + NADPH + H+ (R02413, EC 1.1.1.25). Catalysed by shikimate dehydrogenase: RBB84_03975.
5) Shikimate => Shikimate 3-phosphate. ATP + Shikimate <=> ADP + Shikimate 3-phosphate (R02412, EC 2.7.1.71). Catalysed by shikimate kinase: RBB84_06465.
6) Shikimate 3-phosphate <=> 5-O-(1-Carboxyvinyl)-3-phosphoshikimate. Phosphoenolpyruvate + Shikimate 3-phosphate <=> Orthophosphate + 5-O-(1-Carboxyvinyl)-3-phosphoshikimate (R03460, EC 2.5.1.19). Catalysed by 3-phosphoshikimate 1-carboxyvinyltransferase: aroA (RBB84_11445).
7) 5-O-(1-Carboxyvinyl)-3-phosphoshikimate => Chorismate. 5-O-(1-Carboxyvinyl)-3-phosphoshikimate <=> Chorismate + Orthophosphate (R01714, EC 4.2.3.5). Catalysed by chorismate synthase: aroC (RBB84_06460).

[Tryptophan biosynthesis, chorismate => tryptophan (module M00023, partly present)]
1) Chorismate => Anthranilate. Chorismate + Ammonia <=> Anthranilate + Pyruvate + H2O (R00985, EC 4.1.3.27). Catalysed by anthranilate synthase component I: RBB84_09250. Alternatively: Chorismate + L-Glutamine <=> Anthranilate + Pyruvate + L-Glutamate (R00986, EC 4.1.3.27). Catalysed by anthranilate synthase component I: RBB84_09250.
2) Anthranilate <=> N-(5-Phospho-D-ribosyl)anthranilate. N-(5-Phospho-D-ribosyl)anthranilate + Diphosphate <=> Anthranilate + 5-Phospho-alpha-D-ribose 1-diphosphate (R01073, EC 2.4.2.18). Catalysed by anthranilate phosphoribosyltransferase: trpD (RBB84_09850).
3) N-(5-Phospho-D-ribosyl)anthranilate <=> 1-(2-Carboxyphenylamino)-1-deoxy-D-ribulose 5-phosphate (R03509, EC 5.3.1.24). Catalysed by phosphoribosylanthranilate isomerase: RBB84_20525; phosphoribosyl isomerase A: priA (RBB84_09290).
4) 1-(2-Carboxyphenylamino)-1-deoxy-D-ribulose 5-phosphate <=> Indoleglycerol phosphate. 1-(2-Carboxyphenylamino)-1-deoxy-D-ribulose 5-phosphate <=> Indoleglycerol phosphate + CO2 + H2O (R03508, EC 4.1.1.48). Catalysed by indole-3-glycerol phosphate synthase: trpC (RBB84_09240).
5) Indoleglycerol phosphate <=> L-Tryptophan. L-Serine + Indoleglycerol phosphate <=> L-Tryptophan + D-Glyceraldehyde 3-phosphate + H2O (R02722, EC 4.2.1.20). Catalysed by tryptophan synthase alpha chain: trpA (RBB84_09230); tryptophan synthase beta chain: trpB (RBB84_09235); tryptophan synthase beta chain: RBB84_03030.

[Phenylalanine biosynthesis, chorismate => phenylpyruvate => phenylalanine (module M00024, partly present)]
1) Chorismate <=> Prephenate (R01715, EC 5.4.99.5). Catalysed by chorismate mutase: RBB84_00845, RBB84_03790.
2) Prephenate => Phenylpyruvate. Prephenate <=> Phenylpyruvate + H2O + CO2 (R01373, EC 4.2.1.51). Catalysed by prephenate dehydratase: pheA (RBB84_21845).
3) Phenylpyruvate <=> L-Phenylalanine. L-Phenylalanine + 2-Oxoglutarate <=> Phenylpyruvate + L-Glutamate (R00694, EC 2.6.1.9). Catalysed by histidinol-phosphate aminotransferase: RBB84_09330, hisC (RBB84_22270).

[Tyrosine biosynthesis, chorismate => HPP => tyrosine (module M00025, partly present)]
1) Chorismate <=> Prephenate. Reaction R01715 (RBB84_00845, RBB84_03790), as in step 1 of module M00024.
2) Prephenate <=> 3-(4-Hydroxyphenyl)pyruvate. Prephenate + NAD+ <=> 3-(4-Hydroxyphenyl)pyruvate + CO2 + NADH + H+ (R01728, EC 1.3.1.12). Catalysed by prephenate dehydrogenase: RBB84_22355.
3) 3-(4-Hydroxyphenyl)pyruvate <=> L-Tyrosine. L-Tyrosine + 2-Oxoglutarate <=> 3-(4-Hydroxyphenyl)pyruvate + L-Glutamate (R00734, EC 2.6.1.9). Catalysed by histidinol-phosphate aminotransferase: RBB84_09330, hisC.

[Further reactions]
L-Arogenate => L-Phenylalanine. L-Arogenate <=> L-Phenylalanine + H2O + CO2 (R00691, EC 4.2.1.51). Catalysed by prephenate dehydratase: pheA.
3-Dehydroshikimate => 3,4-Dihydroxybenzoate. 3-Dehydroshikimate <=> 3,4-Dihydroxybenzoate + H2O (R01627, EC 4.2.1.118). Catalysed by 3-dehydroshikimate dehydratase: RBB84_14660.
Shikimate <=> 3-Dehydroshikimate. Shikimate + NAD+ <=> 3-Dehydroshikimate + NADH + H+ (R06847, EC 1.1.1.24). Catalysed by quinate/shikimate dehydrogenase (NAD+): RBB84_00335, RBB84_14655.
Indoleglycerol phosphate <=> Indole. Indoleglycerol phosphate <=> Indole + D-Glyceraldehyde 3-phosphate (R02340, EC 4.2.1.20). Catalysed by tryptophan synthase alpha chain: trpA; tryptophan synthase beta chain: trpB; tryptophan synthase beta chain: RBB84_03030.
Indole => L-Tryptophan. L-Serine + Indole <=> L-Tryptophan + H2O (R00674, EC 4.2.1.20). Catalysed by tryptophan synthase alpha chain: trpA; tryptophan synthase beta chain: trpB; tryptophan synthase beta chain: RBB84_03030.
Quinate <=> 3-Dehydroquinate. Quinate + NAD+ <=> 3-Dehydroquinate + NADH + H+ (R01872, EC 1.1.1.24). Catalysed by quinate/shikimate dehydrogenase (NAD+): RBB84_00335, RBB84_14655.

[Modules complete in this genome]
Shikimate pathway, phosphoenolpyruvate + erythrose-4P => chorismate (M00022)
